Arginine and proline metabolism in Shigella flexneri 2747 71
Subsystem of AGORA2 Shigella flexneri 2747 71, a genome-scale metabolic model of Shigella flexneri 2747 71, version 2.01. It holds 33 reactions and 31 genes.

1. 5-deoxyadenosine nuclosidase
   5-Deoxyadenosine + Water => 5-deoxyribose + Adenine  (cytosol)

2. Trans-aconitate methyltransferase, EC 2.1.1.144
   trans-Aconitate + S-Adenosyl-L-methionine => E-3-carboxy-2-pentenedioate 6-methyl ester + S-Adenosyl-L-homocysteine  (cytosol)
   Genes: SF274771_1974
   MetaNetX MNXR441

3. acetylornithine transaminase, EC 2.6.1.11
   N(2)-acetyl-L-ornithine + 2-Oxoglutarate <=> 2-acetamido-5-oxopentanoate + L-glutamate  (cytosol)
   Genes: 766157.3.4043_7.peg
   MetaNetX MNXR30610

4. glutamate 5-kinase, EC 2.7.2.11
   ATP + L-glutamate => ADP + L-Glutamate 5-phosphate  (cytosol)
   Genes: 766157.3.341.peg
   MetaNetX MNXR32778

5. Glutamate-5-semialdehyde dehydrogenase, reversible, EC 1.2.1.41
   L-Glutamate 5-phosphate + proton + Nicotinamide adenine dinucleotide phosphate - reduced <=> L-Glutamate 5-semialdehyde + Nicotinamide adenine dinucleotide phosphate + hydrogenphosphate  (cytosol)
   Genes: SF274771_0357
   MetaNetX MNXR2454

6. ornithine transacetylase, EC 2.3.1.35
   N(2)-acetyl-L-ornithine + L-glutamate <=> N-acetyl-L-glutamate(2-) + Ornithine  (cytosol)
   Genes: 766157.3.4044.peg
   MetaNetX MNXR32051

7. acetylglutamate kinase, EC 2.7.2.8
   N-acetyl-L-glutamate(2-) + ATP => N-acetyl-L-gamma-glutamyl phosphate(3-) + ADP  (cytosol)
   Genes: SF274771_4165
   MetaNetX MNXR382

8. Adenosylmethionine Decarboxylase, EC 4.1.1.50
   S-Adenosyl-L-methionine + proton => S-Adenosylmethioninamine + Carbon dioxide  (cytosol)
   Genes: SF274771_0115
   Rhea 15984; KEGG R00178; MetaNetX MNXR95455

9. allophanate hydrolase, EC 3.5.1.54
   Allophanate + Water + 3 proton => 2 Carbon dioxide + 2 Ammonium  (cytosol)
   Genes: SF274771_0719 and (SF274771_0718 or SF274771_0717)
   MetaNetX MNXR81667

10. amidase, EC 3.5.1.4
   4-Guanidinobutanamide + Water => 4-Guanidinobutanoate + Ammonium  (cytosol)
   Genes: SF274771_0333
   MetaNetX MNXR81677

11. amidase, EC 3.5.1.4
   Water + 2-Phenylacetamide => Ammonium + phenylacetate  (cytosol)
   Genes: SF274771_0333
   MetaNetX MNXR81678

12. amidase, EC 3.5.1.4
   Acetamide + Water => Acetate + Ammonium  (cytosol)
   Genes: SF274771_0333
   MetaNetX MNXR81680

13. amidase, EC 3.5.1.4
   Acrylamide + Water => acrylate + Ammonium  (cytosol)
   Genes: SF274771_0333
   MetaNetX MNXR81681

14. arginine decarboxylase, EC 4.1.1.19
   L-arginine + proton => agmatinium(2+) + Carbon dioxide  (cytosol)
   Genes: SF274771_4071 or SF274771_3524
   MetaNetX MNXR778

15. agmatinase, EC 3.5.3.11
   agmatinium(2+) + Water => Putrescine + Urea  (cytosol)
   Genes: SF274771_3520
   MetaNetX MNXR558

16. Putrescine Transaminase, EC 2.6.1.29
   2-Oxoglutarate + Putrescine => 4-Aminobutanal + L-glutamate  (cytosol)
   Genes: SF274771_3685 or SF274771_3684
   MetaNetX MNXR32288

17. Arginine succinyltransferase, EC 2.3.1.109
   L-arginine + Succinyl-CoA => Coenzyme A + proton + N2-Succinyl-L-arginine  (cytosol)
   Genes: SF274771_1811
   MetaNetX MNXR879

18. Succinylarginine dihydrolase, EC 2.6.1.69
   2 Water + 2 proton + N2-Succinyl-L-arginine => Carbon dioxide + 2 Ammonium + N2-Succinyl-L-ornithine  (cytosol)
   Genes: SF274771_1814 or SF274771_1813
   MetaNetX MNXR84149

19. Succinylornithine transaminase, EC 2.6.1.81
   2-Oxoglutarate + N2-Succinyl-L-ornithine => L-glutamate + N2-Succinyl-L-glutamate 5-semialdehyde  (cytosol)
   Genes: SF274771_1810 or SF274771_1809
   MetaNetX MNXR32423

20. Succinylglutamic semialdehyde dehydrogenase, EC 1.2.1.71
   Water + Nicotinamide adenine dinucleotide + N2-Succinyl-L-glutamate 5-semialdehyde => 2 proton + Nicotinamide adenine dinucleotide - reduced + N2-Succinyl-L-glutamate  (cytosol)
   Genes: SF274771_1812
   MetaNetX MNXR4831

21. Succinylglutamate desuccinylase, EC 3.5.1.96
   Water + N2-Succinyl-L-glutamate => L-glutamate + Succinate  (cytosol)
   Genes: SF274771_1815
   MetaNetX MNXR32394

22. Carbamate kinase
   ATP + Carbon dioxide + Ammonium => ADP + Carbamoyl phosphate + 2 proton  (cytosol)
   Genes: SF274771_0536

23. L-Erythro-4-Hydroxyglutamate:2-Oxoglutarate Aminotransferase, EC 2.6.1.1
   2-Oxoglutarate + erythro-4-hydroxy-L-glutamate(1-) => 4-hydroxy-2-oxoglutarate(2-) + L-glutamate  (cytosol)
   Genes: SF274771_1144
   MetaNetX MNXR33771

24. 2-dehydro-3-deoxy-phosphogluconate aldolase, EC 4.1.2.14
   4-hydroxy-2-oxoglutarate(2-) <=> glyoxylate + Pyruvate  (cytosol)
   Genes: SF274771_2212 and SF274771_2212
   MetaNetX MNXR1487

25. gamma-glutamyl-gamma aminobutyric acid dehydrogenase, EC 1.2.1.-
   gamma-glutamyl-gamma-butyraldehyde + Water + Nicotinamide adenine dinucleotide phosphate <=> gamma-glutamyl-gamma aminobutyric acid + 2 proton + Nicotinamide adenine dinucleotide phosphate - reduced  (cytosol)
   Genes: SF274771_1650
   MetaNetX MNXR2598

26. Gamma-glutamyl-gamma aminobutyric acid dehydrogenase, NAD, EC 1.2.1.-
   gamma-glutamyl-gamma-butyraldehyde + Water + Nicotinamide adenine dinucleotide <=> gamma-glutamyl-gamma aminobutyric acid + 2 proton + Nicotinamide adenine dinucleotide - reduced  (cytosol)
   Genes: SF274771_1650
   MetaNetX MNXR85589

27. methylthioadenosine nucleosidase, EC 3.2.2.16
   5-Methylthioadenosine + Water => 5-Methylthio-D-ribose + Adenine  (cytosol)
   Genes: SF274771_0151 and SF274771_0151
   MetaNetX MNXR3638

28. L-ProlineNADP+ 5-oxidoreductase, EC 1.5.1.2
   Nicotinamide adenine dinucleotide phosphate + L-proline <=> 1-Pyrroline-5-carboxylate + 2 proton + Nicotinamide adenine dinucleotide phosphate - reduced  (cytosol)
   Genes: SF274771_0387
   MetaNetX MNXR7299

29. L-ProlineNAD+ 5-Oxidoreductase, EC 1.5.1.2, 1.5.99.8
   Nicotinamide adenine dinucleotide + L-proline => 1-Pyrroline-5-carboxylate + 2 proton + Nicotinamide adenine dinucleotide - reduced  (cytosol)
   Genes: SF274771_0387
   Rhea 14108; KEGG R01248; MetaNetX MNXR102303

30. Glutathionylspermidine amidase, EC 3.5.1.78
   Glutathionylspermidine + Water => Reduced glutathione + Spermidine  (cytosol)
   Genes: SF274771_3597
   MetaNetX MNXR2822

31. Glutathionylspermidine synthetase, EC 6.3.1.8
   ATP + Reduced glutathione + Spermidine => ADP + Glutathionylspermidine + proton + hydrogenphosphate  (cytosol)
   Genes: SF274771_3597
   MetaNetX MNXR2823

32. Spermidine acetyltransferase, EC 2.3.1.57
   Acetyl-CoA + Spermidine => N(1)-acetylspermidinium(2+) + Coenzyme A + proton  (cytosol)
   Genes: SF274771_2029
   MetaNetX MNXR104491

33. Spermidine acetyltransferase (N8), EC 2.3.1.57, 2.6.1.29
   Acetyl-CoA + Spermidine => Coenzyme A + proton + N(8)-acetylspermidinium(2+)  (cytosol)
   Genes: SF274771_2029
   MetaNetX MNXR104492

Genes: SF274771_4165, SF274771_1974, 766157.3.4043_7.peg, SF274771_0115, SF274771_3520, SF274771_0719, SF274771_0718, SF274771_0717, SF274771_0333, SF274771_4071, SF274771_3524, SF274771_1811, SF274771_0536, SF274771_2212, SF274771_1144, SF274771_0357, SF274771_1650, 766157.3.341.peg, SF274771_3597, SF274771_0151, 766157.3.4044.peg, SF274771_0387, SF274771_3685, SF274771_3684, SF274771_1814, SF274771_1813, SF274771_1815, SF274771_1812, SF274771_1810, SF274771_1809, SF274771_2029